One subsystem of SRR9274838.asm1 (Gibbons-Lab/2021_microbiome_course_data), a genome-scale metabolic model of an organism or community that the file does not name: 34 reactions and 24 genes.
The model file names no subsystems; reactions are grouped by the subsystem or pathway that their identifiers have in BiGG, VMH, KEGG or MetaCyc, so a group may be only a fragment of its pathway.

1. 2-Acetolactate methylmutase
   (S)-2-Acetolactate => 2-Oxo-3-hydroxyisovalerate  (cytosol)
   Genes: k141_274_97

2. (R)-2,3-Dihydroxy-3-methylbutanoate:NADP+ oxidoreductase
   (R)-2,3-Dihydroxy-3-methylbutanoate + NADP+ <=> 2-Oxo-3-hydroxyisovalerate + H+ + NADPH  (cytosol)
   Genes: k141_274_97

3. 2 methylbutanal dehydrogenase acid forming
   2 methylbutyraldehyde + H2O + NAD+ <=> 2 methyl butanoic acid + 2 H+ + NADH  (cytosol)

4. Acetolactate synthase, EC 2.2.1.6
   (S)-2-Acetolactate + Thiamine diphosphate <=> Hydroxy ethyl Thiamin diphosphate + Pyruvate  (cytosol)
   Genes: k141_274_94

5. O3-Acetyl-L-serine acetate-lyase (adding hydrogen sulfide)
   O-Acetyl-L-serine + Reduced thioredoxin + Thiosulfate => Acetate + L-Cysteine + Sulfite + Oxidized thioredoxin + H+  (cytosol)
   Genes: k141_135_40

6. Aspartate transaminase
   2-Oxoglutarate + L-Cysteine => L-Glutamate + Mercaptopyruvate  (cytosol)
   Genes: k141_234_80

7. L-alanine dehydrogenase, EC 1.4.1.1
   L-Alanine + H2O + NAD+ => H+ + NADH + Ammonium + Pyruvate  (cytosol)
   Genes: k141_227_35
   Rhea 18405, 18406; KEGG R00396; MetaNetX MNXR95687

8. Aspartate-semialdehyde dehydrogenase
   4-Phospho-L-aspartate + NADPH + H+ <=> L-Aspartate 4-semialdehyde + NADP+ + Phosphate  (cytosol)
   Genes: k141_234_10

9. Carboxyspermidine dehydrogenase, EC 1.5.1.43
   L-Aspartate 4-semialdehyde + H+ + NADPH + Putrescine => Carboxyspermidine + H2O + NADP+  (cytosol)
   Genes: k141_134_42
   Rhea 34111, 34112; KEGG R09079; MetaNetX MNXR96936

10. Carboxynorspermidine decarboxylase, EC 4.1.1.96
   Carboxyspermidine + H+ => CO2 + Spermidine  (cytosol)
   Genes: k141_21_31
   Rhea 34095, 34096; KEGG R09081; MetaNetX MNXR96935

11. Carbamoyl-phosphate synthase (glutamine-hydrolysing)
   2 ATP + L-Glutamine + H2O + Bicarbonate => 2 ADP + Carbamoyl phosphate + L-Glutamate + 2 H+ + Phosphate  (cytosol)
   Genes: k141_202_161 and k141_202_162

12. Chorismate synthase
   5-O-(1-Carboxyvinyl)-3-phosphoshikimate => Chorismate + Phosphate  (cytosol)
   Genes: k141_274_75

13. Cystathionine gamma-lyase
   O-Acetyl-L-serine + L-Homocysteine => Acetate + L-Cystathionine + H+  (cytosol)
   Genes: k141_101_96

14. Homocitrate synthase
   Acetyl-CoA + 2-Oxoglutarate + H2O + 2 H+ => CoA + 2 Hydroxybutane 1 2 4 tricarboxylate C7H7O7  (cytosol)
   Genes: k141_133_1 or k141_133_4
   MetaNetX MNXR100572

15. 3-isopropylmalate dehydrogenase
   3-Carboxy-2-hydroxy-4-methylpentanoate + NAD+ => (2S)-2-isopropyl-3-oxosuccinate + H+ + NADH  (cytosol)
   Genes: k141_133_5

16. (2S)-2-isopropyl-3-oxosuccinate decarboxylation (spontaneous)
   (2S)-2-isopropyl-3-oxosuccinate + H+ => 4-Methyl-2-oxopentanoate + CO2  (cytosol)

17. L-Aspartate 2-oxoglutarate aminotransferase
   L-Arogenate + Oxaloacetate <=> L-Aspartate + Prephenate + H+  (cytosol)
   Genes: k141_11_12

18. Argininosuccinate synthase, reversible
   L-Aspartate + ATP + L-Citrulline => AMP + N(omega)-(L-Arginino)succinate + Diphosphate + H+  (cytosol)
   Genes: k141_110_25

19. LL-diaminopimelate aminotransferase, EC 2.6.1.83
   LL-2,6-Diaminoheptanedioate + 2-Oxoglutarate => L-Glutamate + H2O + H+ + 2,3,4,5-Tetrahydrodipicolinate  (cytosol)
   Genes: k141_202_169
   Rhea 23988, 23989; KEGG R07613; MetaNetX MNXR97144

20. L-Histidinol NAD oxidoreductase
   L-Histidinol + NAD+ => H+ + L-Histidinal + NADH  (cytosol)
   Genes: k141_134_22

21. L-Histidinal NAD oxidoreductase
   H2O + L-Histidinal + NAD+ => 2 H+ + L-Histidine + NADH  (cytosol)
   Genes: k141_134_22

22. Phosphoribosyl-ATP pyrophosphatase
   H2O + 1-(5-Phosphoribosyl)-ATP => Diphosphate + 1-(5-Phosphoribosyl)-AMP + H+  (cytosol)
   Genes: k141_202_11

23. Proline oxidase (L-proline, NADP), EC 1.5.1.2
   NADP+ + L-Proline => 1-Pyrroline-5-carboxylate + 2 H+ + NADPH  (cytosol)
   Genes: k141_203_31
   Rhea 14109, 14110; KEGG R01251; MetaNetX MNXR102302

24. 2 oxobutanoyl coa phosphotransacetylation
   2-Methylbutanoyl-CoA + Phosphate => 2 methylbutanoyl p + CoA  (cytosol)
   Genes: k141_201_61

25. 2 methylbutanoyl p acyl kinase
   2 methylbutanoyl p + ADP => 2 methyl butanoic acid + ATP  (cytosol)
   Genes: k141_201_62

26. Isovaleryl coa phosphotransacetylation
   Isovaleryl-CoA + Phosphate => CoA + Isovaleryl phosphate  (cytosol)
   Genes: k141_201_61

27. Isovaleryl p acyl kinase
   ADP + Isovaleryl phosphate => 3 methylbutanoic acid + ATP  (cytosol)
   Genes: k141_201_62

28. Isobutyryl phosphotransacetylase
   Isobutyryl-CoA + Phosphate => CoA + Isobutyryl phosphate  (cytosol)
   Genes: k141_201_61

29. Isobutyryl p acyl kinase
   ADP + Isobutyryl phosphate => 2 methylpropanoic acid + ATP  (cytosol)
   Genes: k141_201_62

30. 2 methylpropanoic acid transport H symport
   2 methylpropanoic acid [cytosol] + H+ [cytosol] <=> 2 methylpropanoic acid [extracellular space] + H+ [extracellular space]

31. PUTA3, EC 1.2.1.88, 1.5.1.12
   L-Glutamate 5-semialdehyde + H2O + NAD+ => L-Glutamate + 2 H+ + NADH  (cytosol)
   Genes: k141_203_31
   Rhea 30235, 30236; KEGG R00245; MetaNetX MNXR103352

32. Shikimate kinase
   ATP + Shikimate => ADP + Shikimate 5-phosphate + H+  (cytosol)
   Genes: k141_94_65

33. Phosphoserine:homoserine phosphotransferase
   L-Homoserine + O-Phospho-L-serine => O-Phospho-L-homoserine + L-Serine  (cytosol)
   MetaNetX MNXR104599

34. Threonine phosphotransferase
   O-Phospho-L-serine + L-Threonine => L-Serine + L-Threonine O-3-phosphate  (cytosol)
   MetaNetX MNXR104600

Genes: k141_274_97, k141_201_62, k141_274_94, k141_135_40, k141_227_35, k141_110_25, k141_234_10, k141_234_80, k141_202_161, k141_202_162, k141_274_75, k141_21_31, k141_134_42, k141_101_96, k141_133_1, k141_133_4, k141_133_5, k141_11_12, k141_202_169, k141_134_22, k141_202_11, k141_203_31, k141_201_61, k141_94_65

Subsystem: Amino Acid Metabolism